Carbon metabolism - Paracoccus liaowanqingii
KEGG pathway plia01200
Organism: Paracoccus liaowanqingii (Prokaryotes > Bacteria > Alphaproteobacteria > Paracoccus)
Genes are placed on KEGG's reference pathway by orthology. The organism may not use every step.
Only part of this genome's gene assignments is listed here.
Class: Pathway map

[Ethylmalonyl pathway (module M00373, complete in this genome)]
(1) Acetyl-CoA <=> Acetoacetyl-CoA. 2 Acetyl-CoA <=> CoA + Acetoacetyl-CoA (R00238, EC 2.3.1.9). Catalysed by acetyl-CoA C-acetyltransferase: E4191_00445, E4191_01545, E4191_02045, E4191_12535, E4191_19975.
(2) Acetoacetyl-CoA <=> (R)-3-Hydroxybutanoyl-CoA. (R)-3-Hydroxybutanoyl-CoA + NADP+ <=> Acetoacetyl-CoA + NADPH + H+ (R01977, EC 1.1.1.36). Catalysed by acetoacetyl-CoA reductase: E4191_02040.
(3) (R)-3-Hydroxybutanoyl-CoA <=> Crotonoyl-CoA. (R)-3-Hydroxybutanoyl-CoA <=> Crotonoyl-CoA + H2O (R03027, EC 4.2.1.55). Catalysed by 3-hydroxybutyryl-CoA dehydratase: E4191_05380.
(4) Crotonoyl-CoA => (2S)-Ethylmalonyl-CoA. (2S)-Ethylmalonyl-CoA + NADP+ <=> Crotonoyl-CoA + CO2 + NADPH + H+ (R09291, EC 1.3.1.85). Catalysed by crotonyl-CoA carboxylase/reductase: ccrA (E4191_03280).
(5) (2S)-Ethylmalonyl-CoA <=> (2R)-Ethylmalonyl-CoA (R09979, EC 5.1.99.1). Catalysed by methylmalonyl-CoA/ethylmalonyl-CoA epimerase: mce (E4191_12290).
(6) (2R)-Ethylmalonyl-CoA <=> (2S)-Methylsuccinyl-CoA (R09292, EC 5.4.99.63). Catalysed by ethylmalonyl-CoA mutase: E4191_03285.
(7) (2S)-Methylsuccinyl-CoA => 2-Methylfumaryl-CoA. (2S)-Methylsuccinyl-CoA + Electron-transferring flavoprotein <=> 2-Methylfumaryl-CoA + Reduced electron-transferring flavoprotein (R09293, EC 1.3.8.12). Catalysed by (2S)-methylsuccinyl-CoA dehydrogenase: E4191_01960.
(8) 2-Methylfumaryl-CoA <=> L-erythro-3-Methylmalyl-CoA. L-erythro-3-Methylmalyl-CoA <=> 2-Methylfumaryl-CoA + H2O (R05076, EC 4.2.1.148). Catalysed by 2-methylfumaryl-CoA hydratase: E4191_08460.
(9) L-erythro-3-Methylmalyl-CoA <=> Propanoyl-CoA + Glyoxylate. Propanoyl-CoA + Glyoxylate <=> L-erythro-3-Methylmalyl-CoA (R00934, EC 4.1.3.24). Catalysed by malyl-CoA/(S)-citramalyl-CoA lyase: E4191_12750.
(10) Glyoxylate <=> L-Malyl-CoA. L-Malyl-CoA <=> Acetyl-CoA + Glyoxylate (R00473, EC 4.1.3.24). Catalysed by malyl-CoA/(S)-citramalyl-CoA lyase: E4191_12750.
(11) L-Malyl-CoA => (S)-Malate. L-Malyl-CoA + H2O <=> (S)-Malate + CoA (R10612, EC 3.1.2.30). Catalysed by (3S)-malyl-CoA thioesterase: E4191_08475.
(12) From the product of step 9: Propanoyl-CoA => (S)-Methylmalonyl-CoA. ATP + Propanoyl-CoA + HCO3- <=> ADP + Orthophosphate + (S)-Methylmalonyl-CoA (R01859, EC 6.4.1.3). Catalysed by propionyl-CoA carboxylase alpha subunit: E4191_05280; propionyl-CoA carboxylase beta subunit: E4191_05300; acetyl-CoA/propionyl-CoA/long-chain acyl-CoA carboxylase, biotin carboxylase, biotin carboxyl carrier protein: E4191_21695.
(13) (S)-Methylmalonyl-CoA => (R)-Methylmalonyl-CoA. (R)-Methylmalonyl-CoA <=> (S)-Methylmalonyl-CoA (R02765, EC 5.1.99.1). Catalysed by methylmalonyl-CoA/ethylmalonyl-CoA epimerase: mce.
(14) (R)-Methylmalonyl-CoA <=> Succinyl-CoA (R00833, EC 5.4.99.2). Catalysed by methylmalonyl-CoA mutase: scpA (E4191_05250).

[Reductive pentose phosphate cycle (Calvin cycle) (module M00165, complete in this genome)]
(1) CO2 + D-Ribulose 1,5-bisphosphate => 3-Phospho-D-glycerate. D-Ribulose 1,5-bisphosphate + CO2 + H2O <=> 2 3-Phospho-D-glycerate (R00024, EC 4.1.1.39). Catalysed by ribulose-bisphosphate carboxylase large chain: E4191_00795; ribulose-bisphosphate carboxylase small chain: E4191_00790.
(2) 3-Phospho-D-glycerate <=> 3-Phospho-D-glyceroyl phosphate. ATP + 3-Phospho-D-glycerate <=> ADP + 3-Phospho-D-glyceroyl phosphate (R01512, EC 2.7.2.3). Catalysed by phosphoglycerate kinase: E4191_05220.
(3) 3-Phospho-D-glyceroyl phosphate <=> D-Glyceraldehyde 3-phosphate. D-Glyceraldehyde 3-phosphate + Orthophosphate + NAD+ <=> 3-Phospho-D-glyceroyl phosphate + NADH + H+ (R01061, EC 1.2.1.12). Catalysed by glyceraldehyde 3-phosphate dehydrogenase (phosphorylating): gap (E4191_11270).
(4) D-Glyceraldehyde 3-phosphate <=> Glycerone phosphate (R01015, EC 5.3.1.1). Catalysed by triosephosphate isomerase (TIM): E4191_10045.
(5) D-Glyceraldehyde 3-phosphate + Glycerone phosphate <=> D-Fructose 1,6-bisphosphate. D-Fructose 1,6-bisphosphate <=> Glycerone phosphate + D-Glyceraldehyde 3-phosphate (R01068, EC 4.1.2.13). Catalysed by fructose-bisphosphate aldolase, class II: E4191_09950; fructose-bisphosphate aldolase, class I: E4191_05225.
(6) D-Fructose 1,6-bisphosphate => D-Fructose 6-phosphate. D-Fructose 1,6-bisphosphate + H2O <=> D-Fructose 6-phosphate + Orthophosphate (R00762, EC 3.1.3.11). Catalysed by fructose-1,6-bisphosphatase I: E4191_00805, E4191_09955, E4191_11625; fructose-1,6-bisphosphatase II / sedoheptulose-1,7-bisphosphatase: glpX (E4191_13485).
(7) D-Fructose 6-phosphate + D-Glyceraldehyde 3-phosphate <=> D-Erythrose 4-phosphate + D-Xylulose 5-phosphate (R01067, EC 2.2.1.1). Catalysed by transketolase: E4191_04015, E4191_04020, tkt (E4191_08575), tkt (E4191_09975).
(8) D-Erythrose 4-phosphate + Glycerone phosphate => Sedoheptulose 1,7-bisphosphate. Sedoheptulose 1,7-bisphosphate <=> Glycerone phosphate + D-Erythrose 4-phosphate (R01829, EC 4.1.2.13). Catalysed by fructose-bisphosphate aldolase, class II: E4191_09950; fructose-bisphosphate aldolase, class I: E4191_05225.
(9) From the product of step 7: D-Erythrose 4-phosphate + D-Fructose 6-phosphate <=> Sedoheptulose 7-phosphate + D-Glyceraldehyde 3-phosphate. Sedoheptulose 7-phosphate + D-Glyceraldehyde 3-phosphate <=> D-Erythrose 4-phosphate + D-Fructose 6-phosphate (R08575, EC 2.2.1.2). Catalysed by transaldolase: fsa (E4191_01760), tal (E4191_22970).
(10) From the product of step 8: Sedoheptulose 1,7-bisphosphate => Sedoheptulose 7-phosphate. Sedoheptulose 1,7-bisphosphate + H2O <=> Sedoheptulose 7-phosphate + Orthophosphate (R01845, EC 3.1.3.11, 3.1.3.37). Catalysed by fructose-1,6-bisphosphatase II / sedoheptulose-1,7-bisphosphatase: glpX.
(11) Sedoheptulose 7-phosphate + D-Glyceraldehyde 3-phosphate <=> D-Ribose 5-phosphate + D-Xylulose 5-phosphate (R01641, EC 2.2.1.1). Catalysed by transketolase: E4191_04015, E4191_04020, tkt.
(12) D-Ribose 5-phosphate <=> D-Ribulose 5-phosphate (R01056, EC 5.3.1.6). Catalysed by ribose 5-phosphate isomerase A: rpiA (E4191_08935); ribose 5-phosphate isomerase B: rpiB (E4191_06150).
(13) From the product of step 11: D-Xylulose 5-phosphate <=> D-Ribulose 5-phosphate. D-Ribulose 5-phosphate <=> D-Xylulose 5-phosphate (R01529, EC 5.1.3.1). Catalysed by ribulose-phosphate 3-epimerase: E4191_00780.
(14) D-Ribulose 5-phosphate => D-Ribulose 1,5-bisphosphate. ATP + D-Ribulose 5-phosphate <=> ADP + D-Ribulose 1,5-bisphosphate (R01523, EC 2.7.1.19). Catalysed by phosphoribulokinase: E4191_00800.

[Pentose phosphate pathway (Pentose phosphate cycle) (module M00004, complete in this genome)]
(1) beta-D-Glucose 6-phosphate => D-Glucono-1,5-lactone 6-phosphate. beta-D-Glucose 6-phosphate + NADP+ <=> D-Glucono-1,5-lactone 6-phosphate + NADPH + H+ (R02736, EC 1.1.1.363, 1.1.1.49). Catalysed by glucose-6-phosphate 1-dehydrogenase: zwf (E4191_08620). Alternatively: beta-D-Glucose 6-phosphate + NAD+ <=> D-Glucono-1,5-lactone 6-phosphate + NADH + H+ (R10907, EC 1.1.1.363). Catalysed by glucose-6-phosphate 1-dehydrogenase: zwf.
(2) D-Glucono-1,5-lactone 6-phosphate => 6-Phospho-D-gluconate. D-Glucono-1,5-lactone 6-phosphate + H2O <=> 6-Phospho-D-gluconate (R02035, EC 3.1.1.31). Catalysed by 6-phosphogluconolactonase: pgl (E4191_08615).
(3) 6-Phospho-D-gluconate => D-Ribulose 5-phosphate. 6-Phospho-D-gluconate + NADP+ <=> D-Ribulose 5-phosphate + CO2 + NADPH + H+ (R01528, EC 1.1.1.44). Catalysed by 6-phosphogluconate dehydrogenase: gndA (E4191_09010). Alternatively: 6-Phospho-D-gluconate + NAD+ <=> D-Ribulose 5-phosphate + CO2 + NADH + H+ (R10221, EC 1.1.1.343). Catalysed by 6-phosphogluconate dehydrogenase: gndA.
(4) D-Ribulose 5-phosphate <=> D-Xylulose 5-phosphate. Reaction R01529 (E4191_00780), as in step 13 of module M00165.
(5) From the product of step 3: D-Ribulose 5-phosphate <=> D-Ribose 5-phosphate. Reaction R01056 (rpiA, rpiB), as in step 12 of module M00165.
(6) D-Ribose 5-phosphate + D-Xylulose 5-phosphate <=> Sedoheptulose 7-phosphate + D-Glyceraldehyde 3-phosphate. Reaction R01641 (E4191_04015, E4191_04020, tkt), as in step 11 of module M00165.
(7) Sedoheptulose 7-phosphate + D-Glyceraldehyde 3-phosphate <=> D-Erythrose 4-phosphate + D-Fructose 6-phosphate. Reaction R08575 (fsa, tal), as in step 9 of module M00165.
(8) D-Erythrose 4-phosphate + D-Xylulose 5-phosphate <=> D-Fructose 6-phosphate + D-Glyceraldehyde 3-phosphate. Reaction R01067 (E4191_04015, E4191_04020, tkt), as in step 7 of module M00165.
(9) D-Fructose 6-phosphate <=> alpha-D-Glucose 6-phosphate. alpha-D-Glucose 6-phosphate <=> D-Fructose 6-phosphate (R13199, EC 5.3.1.9). Catalysed by glucose-6-phosphate isomerase: E4191_08610.
(10) alpha-D-Glucose 6-phosphate <=> beta-D-Glucose 6-phosphate (R02739, EC 5.3.1.9). Catalysed by glucose-6-phosphate isomerase: E4191_08610.

[Glycolysis (Embden-Meyerhof pathway), glucose => pyruvate (module M00001, complete in this genome)]
(1) alpha-D-Glucose => alpha-D-Glucose 6-phosphate. ATP + alpha-D-Glucose <=> ADP + alpha-D-Glucose 6-phosphate (R01786, EC 2.7.1.2). Catalysed by glucokinase: E4191_15090.
(2) alpha-D-Glucose 6-phosphate <=> D-Fructose 6-phosphate. Reaction R13199 (E4191_08610), as in step 9 of module M00004.
(3) D-Fructose 6-phosphate => D-Fructose 1,6-bisphosphate. ATP + D-Fructose 6-phosphate <=> ADP + D-Fructose 1,6-bisphosphate (R00756, EC 2.7.1.11). Catalysed by 6-phosphofructokinase 2: E4191_02390.
(4) D-Fructose 1,6-bisphosphate <=> Glycerone phosphate + D-Glyceraldehyde 3-phosphate. Reaction R01068 (E4191_09950, E4191_05225), as in step 5 of module M00165.
(5) Glycerone phosphate <=> D-Glyceraldehyde 3-phosphate. Reaction R01015 (E4191_10045), as in step 4 of module M00165.
(6) D-Glyceraldehyde 3-phosphate <=> 3-Phospho-D-glyceroyl phosphate. Reaction R01061 (gap), as in step 3 of module M00165.
(7) 3-Phospho-D-glyceroyl phosphate <=> 3-Phospho-D-glycerate. Reaction R01512 (E4191_05220), as in step 2 of module M00165.
(8) 3-Phospho-D-glycerate <=> 2-Phospho-D-glycerate. 2-Phospho-D-glycerate <=> 3-Phospho-D-glycerate (R01518, EC 5.4.2.12). Catalysed by 2,3-bisphosphoglycerate-independent phosphoglycerate mutase: E4191_01210.
(9) 2-Phospho-D-glycerate <=> Phosphoenolpyruvate. 2-Phospho-D-glycerate <=> Phosphoenolpyruvate + H2O (R00658, EC 4.2.1.11). Catalysed by enolase 1/2/3: E4191_07835.
(10) Phosphoenolpyruvate => Pyruvate. ATP + Pyruvate <=> ADP + Phosphoenolpyruvate (R00200, EC 2.7.1.40). Catalysed by pyruvate kinase: pyk (E4191_12735).

[Citrate cycle (TCA cycle, Krebs cycle) (module M00009, complete in this genome)]
(1) Acetyl-CoA + Oxaloacetate <=> Citrate. Citrate + CoA <=> Acetyl-CoA + H2O + Oxaloacetate (R00351, EC 2.3.3.1). Catalysed by citrate synthase: E4191_13510.
(2) Citrate => Isocitrate. Citrate <=> cis-Aconitate + H2O (R01325, EC 4.2.1.3). Catalysed by aconitate hydratase A / 2-methylisocitrate dehydratase: acnA (E4191_11475). Then: Isocitrate <=> cis-Aconitate + H2O (R01900, EC 4.2.1.3). Catalysed by aconitate hydratase A / 2-methylisocitrate dehydratase: acnA. Alternatively: Citrate <=> Isocitrate (R01324, EC 4.2.1.3). Catalysed by aconitate hydratase A / 2-methylisocitrate dehydratase: acnA.
(3) Isocitrate => 2-Oxoglutarate. Isocitrate + NADP+ <=> Oxalosuccinate + NADPH + H+ (R01899, EC 1.1.1.42). Catalysed by isocitrate dehydrogenase: E4191_02955, E4191_10415. Then: Oxalosuccinate <=> 2-Oxoglutarate + CO2 (R00268, EC 1.1.1.42). Catalysed by isocitrate dehydrogenase: E4191_02955, E4191_10415. Alternatively: Isocitrate + NADP+ <=> 2-Oxoglutarate + CO2 + NADPH + H+ (R00267, EC 1.1.1.42). Catalysed by isocitrate dehydrogenase: E4191_02955, E4191_10415.
(4) 2-Oxoglutarate + Enzyme N6-(lipoyl)lysine => [Dihydrolipoyllysine-residue succinyltransferase] S-succinyldihydrolipoyllysine. 2-Oxoglutarate + Thiamin diphosphate <=> 3-Carboxy-1-hydroxypropyl-ThPP + CO2 (R00621, EC 1.2.4.2). Catalysed by 2-oxoglutarate dehydrogenase E1 component: E4191_08505. Then: 3-Carboxy-1-hydroxypropyl-ThPP + Enzyme N6-(lipoyl)lysine <=> [Dihydrolipoyllysine-residue succinyltransferase] S-succinyldihydrolipoyllysine + Thiamin diphosphate (R03316, EC 1.2.4.2). Catalysed by 2-oxoglutarate dehydrogenase E1 component: E4191_08505. Alternatively: 2-Oxoglutarate + Enzyme N6-(lipoyl)lysine <=> [Dihydrolipoyllysine-residue succinyltransferase] S-succinyldihydrolipoyllysine + CO2 (R01700, EC 1.2.4.2). Catalysed by 2-oxoglutarate dehydrogenase E1 component: E4191_08505.
(5) [Dihydrolipoyllysine-residue succinyltransferase] S-succinyldihydrolipoyllysine => Succinyl-CoA + Enzyme N6-(dihydrolipoyl)lysine. Succinyl-CoA + Enzyme N6-(dihydrolipoyl)lysine <=> CoA + [Dihydrolipoyllysine-residue succinyltransferase] S-succinyldihydrolipoyllysine (R02570, EC 2.3.1.61). Catalysed by 2-oxoglutarate dehydrogenase E2 component (dihydrolipoamide succinyltransferase): odhB (E4191_08510).
(6) Enzyme N6-(dihydrolipoyl)lysine => Enzyme N6-(lipoyl)lysine. Enzyme N6-(dihydrolipoyl)lysine + NAD+ <=> Enzyme N6-(lipoyl)lysine + NADH + H+ (R07618, EC 1.8.1.4). Catalysed by dihydrolipoyl dehydrogenase: lpdA (E4191_08525), lpdA (E4191_11895), E4191_21750.
(7) Succinyl-CoA <=> Succinate. ATP + Succinate + CoA <=> ADP + Orthophosphate + Succinyl-CoA (R00405, EC 6.2.1.5). Catalysed by succinyl-CoA synthetase alpha subunit: sucD (E4191_08495); succinyl-CoA synthetase beta subunit: sucC (E4191_08490).
(8) Succinate <=> Fumarate. Quinone + Succinate <=> Hydroquinone + Fumarate (R02164, EC 1.3.5.1). Catalysed by succinate dehydrogenase flavoprotein subunit: E4191_08445; succinate dehydrogenase iron-sulfur subunit: E4191_08425; succinate dehydrogenase cytochrome b subunit: sdhC (E4191_08455).
(9) Fumarate <=> (S)-Malate. (S)-Malate <=> Fumarate + H2O (R01082, EC 4.2.1.2). Catalysed by fumarate hydratase, class II: fumC (E4191_11860).
(10) (S)-Malate <=> Oxaloacetate. (S)-Malate + NAD+ <=> Oxaloacetate + NADH + H+ (R00342, EC 1.1.1.37). Catalysed by malate dehydrogenase: mdh (E4191_08485).

[Entner-Doudoroff pathway, glucose-6P => glyceraldehyde-3P + pyruvate (module M00008, complete in this genome)]
(1) beta-D-Glucose 6-phosphate => D-Glucono-1,5-lactone 6-phosphate. Reaction R02736 (zwf), as in step 1 of module M00004.
(2) D-Glucono-1,5-lactone 6-phosphate => 6-Phospho-D-gluconate. Reaction R02035 (pgl), as in step 2 of module M00004.
(3) 6-Phospho-D-gluconate => 2-Dehydro-3-deoxy-6-phospho-D-gluconate. 6-Phospho-D-gluconate <=> 2-Dehydro-3-deoxy-6-phospho-D-gluconate + H2O (R02036, EC 4.2.1.12). Catalysed by phosphogluconate dehydratase: E4191_08635.
(4) 2-Dehydro-3-deoxy-6-phospho-D-gluconate <=> D-Glyceraldehyde 3-phosphate + Pyruvate (R05605, EC 4.1.2.14). Catalysed by 2-dehydro-3-deoxyphosphogluconate aldolase / (4S)-4-hydroxy-2-oxoglutarate aldolase: eda (E4191_09370).

[Glycine cleavage system (module M00621, complete in this genome)]
(1) Glycine + Lipoylprotein <=> [Protein]-S8-aminomethyldihydrolipoyllysine + CO2 (R03425, EC 1.4.4.2). Catalysed by glycine cleavage system P protein (glycine dehydrogenase): gcvP (E4191_00750).
(2) [Protein]-S8-aminomethyldihydrolipoyllysine + Tetrahydrofolate <=> Dihydrolipoylprotein + 5,10-Methylenetetrahydrofolate + Ammonia (R04125, EC 2.1.2.10). Catalysed by glycine cleavage system T protein (aminomethyltransferase): gcvT (E4191_00760).
(3) Dihydrolipoylprotein => Lipoylprotein. Dihydrolipoylprotein + NAD+ <=> Lipoylprotein + NADH + H+ (R03815, EC 1.8.1.4). Catalysed by dihydrolipoyl dehydrogenase: lpdA, E4191_21750.
(4) From the substrate of step 2: Glycine + Tetrahydrofolate => Ammonia + 5,10-Methylenetetrahydrofolate. Glycine + Tetrahydrofolate + NAD+ <=> 5,10-Methylenetetrahydrofolate + Ammonia + CO2 + NADH + H+ (R01221, EC 1.4.1.27). Catalysed by glycine cleavage system P protein (glycine dehydrogenase): gcvP; dihydrolipoyl dehydrogenase: lpdA, E4191_21750; glycine cleavage system T protein (aminomethyltransferase): gcvT; glycine cleavage system H protein: gcvH (E4191_00755).

[Serine biosynthesis, glycerate-3P => serine (module M00020, complete in this genome)]
(1) 3-Phospho-D-glycerate => 3-Phosphonooxypyruvate. 3-Phospho-D-glycerate + NAD+ <=> 3-Phosphonooxypyruvate + NADH + H+ (R01513, EC 1.1.1.95). Catalysed by D-3-phosphoglycerate dehydrogenase / 2-oxoglutarate reductase: E4191_14525.
(2) 3-Phosphonooxypyruvate => O-Phospho-L-serine. O-Phospho-L-serine + 2-Oxoglutarate <=> 3-Phosphonooxypyruvate + L-Glutamate (R04173, EC 2.6.1.52). Catalysed by phosphoserine aminotransferase: E4191_14520.
(3) O-Phospho-L-serine => L-Serine. O-Phospho-L-serine + H2O <=> L-Serine + Orthophosphate (R00582, EC 3.1.3.3). Catalysed by phosphoserine phosphatase: serB (E4191_00155).

[Cysteine biosynthesis, serine => cysteine (module M00021, complete in this genome)]
(1) L-Serine => O-Acetyl-L-serine. L-Serine + Acetyl-CoA <=> O-Acetyl-L-serine + CoA (R00586, EC 2.3.1.30). Catalysed by serine O-acetyltransferase: cysE (E4191_06590), E4191_12855.
(2) O-Acetyl-L-serine + Hydrogen sulfide => L-Cysteine. O-Acetyl-L-serine + Hydrogen sulfide <=> L-Cysteine + Acetate (R00897, EC 2.5.1.47). Catalysed by cysteine synthase: E4191_08050.

[CAM (Crassulacean acid metabolism), light (module M00169, complete in this genome)]
(1) (S)-Malate <=> Pyruvate + CO2. (S)-Malate + NADP+ <=> Pyruvate + CO2 + NADPH + H+ (R00216, EC 1.1.1.40). Catalysed by malate dehydrogenase (oxaloacetate-decarboxylating)(NADP+): E4191_06850, E4191_14580.
(2) Pyruvate => Phosphoenolpyruvate. ATP + Pyruvate + Orthophosphate <=> AMP + Phosphoenolpyruvate + Diphosphate (R00206, EC 2.7.9.1). Catalysed by pyruvate, orthophosphate dikinase: E4191_05205.

[Photorespiration (module M00532, partly present)]
(1) D-Ribulose 1,5-bisphosphate => 2-Phosphoglycolate + 3-Phospho-D-glycerate. D-Ribulose 1,5-bisphosphate + Oxygen <=> 3-Phospho-D-glycerate + 2-Phosphoglycolate (R03140, EC 4.1.1.39). Catalysed by ribulose-bisphosphate carboxylase large chain: E4191_00795; ribulose-bisphosphate carboxylase small chain: E4191_00790.
(2) 2-Phosphoglycolate => Glycolate. Reaction R01334.
(3) Glycolate + Oxygen => Glyoxylate + Hydrogen peroxide. Reaction R00475.
(4) Hydrogen peroxide => Oxygen. 2 Hydrogen peroxide <=> Oxygen + 2 H2O (R00009, EC 1.11.1.6). Catalysed by catalase: E4191_07400, E4191_13270, E4191_21300.
(5) From the product of step 3: Glyoxylate + L-Glutamate => 2-Oxoglutarate + Glycine. Glycine + 2-Oxoglutarate <=> Glyoxylate + L-Glutamate (R00372, EC 2.6.1.44). Catalysed by alanine-glyoxylate transaminase / serine-glyoxylate transaminase / serine-pyruvate transaminase: E4191_02350.
- Alternative to step 5: Glyoxylate => Glycine. L-Alanine + Glyoxylate <=> Pyruvate + Glycine (R00369, EC 2.6.1.44). Catalysed by alanine-glyoxylate transaminase / serine-glyoxylate transaminase / serine-pyruvate transaminase: E4191_02350.
(6) Glycine => L-Serine. 5,10-Methylenetetrahydrofolate + Glycine + H2O <=> Tetrahydrofolate + L-Serine (R00945, EC 2.1.2.1). Catalysed by glycine hydroxymethyltransferase: E4191_07155.
(7) L-Serine + Glyoxylate <=> Hydroxypyruvate + Glycine (R00588, EC 2.6.1.45). Catalysed by alanine-glyoxylate transaminase / serine-glyoxylate transaminase / serine-pyruvate transaminase: E4191_02350.
(8) Hydroxypyruvate => D-Glycerate. Reaction R01388 or R01392.
(9) D-Glycerate => 3-Phospho-D-glycerate. Reaction R01514.
(10) From the product of step 7: Glycine => Ammonia. Reaction R01221 (gcvP, lpdA, E4191_21750, gcvT, gcvH), as in step 4 of module M00621.

[Further reactions]
- Acetyl-CoA => Malonyl-CoA. ATP + Acetyl-CoA + HCO3- <=> ADP + Orthophosphate + Malonyl-CoA (R00742, EC 6.4.1.2). Catalysed by acetyl-CoA carboxylase, biotin carboxylase subunit: accC (E4191_04780); acetyl-CoA carboxylase carboxyl transferase subunit alpha: E4191_02110; acetyl-CoA carboxylase biotin carboxyl carrier protein: accB (E4191_04785); acetyl-CoA/propionyl-CoA/long-chain acyl-CoA carboxylase, biotin carboxylase, biotin carboxyl carrier protein: E4191_21695.
- 3-Hydroxypropionyl-CoA => Propenoyl-CoA. 3-Hydroxypropionyl-CoA <=> Propenoyl-CoA + H2O (R03045, EC 4.2.1.17). Catalysed by 3-hydroxyacyl-CoA dehydrogenase / enoyl-CoA hydratase / 3-hydroxybutyryl-CoA epimerase: E4191_12540.
- (3S)-Citramalyl-CoA <=> Acetyl-CoA + Pyruvate (R00237, EC 4.1.3.25). Catalysed by malyl-CoA/(S)-citramalyl-CoA lyase: E4191_12750.
- Crotonoyl-CoA <=> (S)-3-Hydroxybutanoyl-CoA. (S)-3-Hydroxybutanoyl-CoA <=> Crotonoyl-CoA + H2O (R03026, EC 4.2.1.150, 4.2.1.17). Catalysed by short-chain-enoyl-CoA hydratase: E4191_15820; 3-hydroxyacyl-CoA dehydrogenase / enoyl-CoA hydratase / 3-hydroxybutyryl-CoA epimerase: E4191_12540.
- (S)-3-Hydroxybutanoyl-CoA <=> Acetoacetyl-CoA. (S)-3-Hydroxybutanoyl-CoA + NAD+ <=> Acetoacetyl-CoA + NADH + H+ (R01975, EC 1.1.1.35). Catalysed by 3-hydroxyacyl-CoA dehydrogenase / enoyl-CoA hydratase / 3-hydroxybutyryl-CoA epimerase: E4191_12540; 3-hydroxyacyl-CoA dehydrogenase: E4191_01540.
- Pyruvate => Oxaloacetate. ATP + Pyruvate + HCO3- <=> ADP + Orthophosphate + Oxaloacetate (R00344, EC 6.4.1.1). Catalysed by pyruvate carboxylase: E4191_12045.
- D-Glycerate => 2-Phospho-D-glycerate. D-Glycerate + ATP <=> 2-Phospho-D-glycerate + ADP (R08572, EC 2.7.1.165). Catalysed by glycerate 2-kinase: E4191_09850.
- Acetate <=> Acetyl phosphate. ATP + Acetate <=> ADP + Acetyl phosphate (R00315, EC 2.7.2.1). Catalysed by acetate kinase: E4191_09545.
- Acetate => Acetyl-CoA. ATP + Acetate + CoA <=> AMP + Diphosphate + Acetyl-CoA (R00235, EC 6.2.1.1). Catalysed by acetyl-CoA synthetase: acs (E4191_06635), E4191_18595.
- Formate + Tetrahydrofolate => 10-Formyltetrahydrofolate. Tetrahydrofolate + Formate + ATP <=> ADP + Orthophosphate + 10-Formyltetrahydrofolate (R00943, EC 6.3.4.3). Catalysed by formate--tetrahydrofolate ligase: E4191_04285.
- 10-Formyltetrahydrofolate => 5,10-Methenyltetrahydrofolate. 5,10-Methenyltetrahydrofolate + H2O <=> 10-Formyltetrahydrofolate + H+ (R01655, EC 3.5.4.9). Catalysed by methylenetetrahydrofolate dehydrogenase (NADP+) / methenyltetrahydrofolate cyclohydrolase: E4191_03160.
- 5,10-Methenyltetrahydrofolate => 5,10-Methylenetetrahydrofolate. 5,10-Methylenetetrahydrofolate + NADP+ <=> 5,10-Methenyltetrahydrofolate + NADPH (R01220, EC 1.5.1.5). Catalysed by methylenetetrahydrofolate dehydrogenase (NADP+) / methenyltetrahydrofolate cyclohydrolase: E4191_03160.
- 5,10-Methylenetetrahydrofolate => 5-Methyltetrahydrofolate. 5-Methyltetrahydrofolate + NAD+ <=> 5,10-Methylenetetrahydrofolate + NADH + H+ (R07168, EC 1.5.1.54). Catalysed by methylenetetrahydrofolate reductase (NADH): metF (E4191_13900).
- 3-Oxopropanoate => Acetyl-CoA. 3-Oxopropanoate + CoA + NAD+ <=> Acetyl-CoA + CO2 + NADH + H+ (R00705, EC 1.2.1.18, 1.2.1.27). Catalysed by malonate-semialdehyde dehydrogenase (acetylating) / methylmalonate-semialdehyde dehydrogenase: E4191_11340.
- 3-Oxopropanoate => Acetyl-CoA. 3-Oxopropanoate + CoA + NADP+ <=> Acetyl-CoA + CO2 + NADPH + H+ (R00706, EC 1.2.1.18). Catalysed by malonate-semialdehyde dehydrogenase (acetylating) / methylmalonate-semialdehyde dehydrogenase: E4191_11340.
- 2-Dehydro-3-deoxy-D-gluconate => 2-Dehydro-3-deoxy-6-phospho-D-gluconate. ATP + 2-Dehydro-3-deoxy-D-gluconate <=> ADP + 2-Dehydro-3-deoxy-6-phospho-D-gluconate (R01541, EC 2.7.1.45). Catalysed by 2-dehydro-3-deoxygluconokinase: E4191_09795.
- Oxaloacetate => Phosphoenolpyruvate. ATP + Oxaloacetate <=> ADP + Phosphoenolpyruvate + CO2 (R00341, EC 4.1.1.49). Catalysed by phosphoenolpyruvate carboxykinase (ATP): E4191_13220.
- D-Ribose 5-phosphate <=> 5-Phospho-alpha-D-ribose 1-diphosphate. ATP + D-Ribose 5-phosphate <=> AMP + 5-Phospho-alpha-D-ribose 1-diphosphate (R01049, EC 2.7.6.1). Catalysed by ribose-phosphate pyrophosphokinase: E4191_09390.
- 2-Oxoglutarate <=> L-Glutamate. L-Glutamate + NADP+ + H2O <=> 2-Oxoglutarate + Ammonia + NADPH + H+ (R00248, EC 1.4.1.3). Catalysed by glutamate dehydrogenase (NAD(P)+): E4191_01840.
- (Z)-But-2-ene-1,2,3-tricarboxylate <=> (2S,3R)-3-Hydroxybutane-1,2,3-tricarboxylate. (2S,3R)-3-Hydroxybutane-1,2,3-tricarboxylate <=> (Z)-But-2-ene-1,2,3-tricarboxylate + H2O (R04425, EC 4.2.1.99). Catalysed by aconitate hydratase A / 2-methylisocitrate dehydratase: acnA.
- (S)-Malate <=> Acetyl-CoA + Glyoxylate. (S)-Malate + CoA <=> Acetyl-CoA + H2O + Glyoxylate (R00472, EC 2.3.3.9). Catalysed by malate synthase: E4191_21010.
- Pyruvate => Acetyl-CoA. Pyruvate + CoA + NAD+ <=> Acetyl-CoA + CO2 + NADH + H+ (R00209, EC 1.2.1.104). Catalysed by pyruvate dehydrogenase E1 component subunit alpha: pdhA (E4191_03370); pyruvate dehydrogenase E1 component subunit beta: E4191_03365; dihydrolipoyl dehydrogenase: lpdA, E4191_21750; pyruvate dehydrogenase E2 component (dihydrolipoyllysine-residue acetyltransferase): E4191_03360.
- (S)-3-Hydroxybutanoyl-CoA <=> Acetoacetyl-CoA. (S)-3-Hydroxybutanoyl-CoA + NADP+ <=> Acetoacetyl-CoA + NADPH + H+ (R01976, EC 1.1.1.157). Catalysed by 3-hydroxybutyryl-CoA dehydrogenase: E4191_13175.
- 2-Oxoglutarate => Succinyl-CoA. 2-Oxoglutarate + CoA + NAD+ <=> Succinyl-CoA + CO2 + NADH + H+ (R08549, EC 1.2.1.105). Catalysed by 2-oxoglutarate dehydrogenase E1 component: E4191_08505; dihydrolipoyl dehydrogenase: lpdA, E4191_21750; 2-oxoglutarate dehydrogenase E2 component (dihydrolipoamide succinyltransferase): odhB.
- alpha-D-Glucose 6-phosphate <=> beta-D-Fructose 6-phosphate (R02740, EC 5.3.1.9). Catalysed by glucose-6-phosphate isomerase: E4191_08610.
- L-Serine => Ammonia + Pyruvate. L-Serine <=> Pyruvate + Ammonia (R00220, EC 4.3.1.17, 4.3.1.19). Catalysed by L-serine dehydratase: E4191_12615; threonine dehydratase: ilvA (E4191_02280), eutB (E4191_06410).
- Formate => CO2. Formate + NAD+ <=> H+ + CO2 + NADH (R00519, EC 1.17.1.9). Catalysed by formate dehydrogenase major subunit: E4191_06455; formate dehydrogenase subunit delta: E4191_06465.
- D-Gluconic acid => 6-Phospho-D-gluconate. ATP + D-Gluconic acid <=> ADP + 6-Phospho-D-gluconate (R01737, EC 2.7.1.12). Catalysed by gluconokinase: E4191_06075, E4191_06270, E4191_19465, E4191_23400.
- Formaldehyde => Formate. S-Formylglutathione + H2O <=> Formate + Glutathione (R00527, EC 3.1.2.12). Catalysed by S-formylglutathione hydrolase: fghA (E4191_14865).
- Formaldehyde => Formate. Glutathione + Formaldehyde <=> S-(Hydroxymethyl)glutathione (R06982, EC 4.4.1.22). Catalysed by S-(hydroxymethyl)glutathione synthase: gfa (E4191_03490), gfa (E4191_06110), gfa (E4191_14885).
- Formaldehyde => Formate. S-(Hydroxymethyl)glutathione + NAD+ <=> S-Formylglutathione + NADH + H+ (R06983, EC 1.1.1.284). Catalysed by S-(hydroxymethyl)glutathione dehydrogenase / alcohol dehydrogenase: E4191_14880.
- Formamide => Formate + Ammonia. Formamide + H2O <=> Formate + Ammonia (R00524, EC 3.5.1.49). Catalysed by formamidase: E4191_17070.
- Links beta-D-Glucose and D-Glucono-1,5-lactone. beta-D-Glucose + NAD+ <=> D-Glucono-1,5-lactone + NADH + H+ (R01520, EC 1.1.1.47). Catalysed by glucose 1-dehydrogenase: E4191_08685.
- Links beta-D-Glucose and D-Glucono-1,5-lactone. beta-D-Glucose + NADP+ <=> D-Glucono-1,5-lactone + NADPH + H+ (R01521, EC 1.1.1.47). Catalysed by glucose 1-dehydrogenase: E4191_08685.

[Modules complete in this genome]
- Serine biosynthesis, glycerate-3P => serine (M00020)
- Cysteine biosynthesis, serine => cysteine (M00021)
- Citrate cycle, first carbon oxidation, oxaloacetate => 2-oxoglutarate (M00010)
- Citrate cycle, second carbon oxidation, 2-oxoglutarate => oxaloacetate (M00011)
- Glycolysis, core module involving three-carbon compounds (M00002)
- Pentose phosphate pathway (Pentose phosphate cycle) (M00004)
- PRPP biosynthesis, ribose-5P => PRPP (M00005)
- Pentose phosphate pathway, oxidative phase, glucose-6P => ribulose-5P (M00006)
- Glycolysis (Embden-Meyerhof pathway), glucose => pyruvate (M00001)
- Pentose phosphate pathway, non-oxidative phase, fructose-6P => ribose-5P (M00007)
- Entner-Doudoroff pathway, glucose-6P => glyceraldehyde-3P + pyruvate (M00008)
- Citrate cycle (TCA cycle, Krebs cycle) (M00009)
- Ethylmalonyl pathway (M00373)
- Propanoyl-CoA metabolism, propanoyl-CoA => succinyl-CoA (M00741)
- Glycine cleavage system (M00621)
- Pyruvate oxidation, pyruvate => acetyl-CoA (M00307)
- Reductive pentose phosphate cycle (Calvin cycle) (M00165)
- CAM (Crassulacean acid metabolism), light (M00169)
